Glutathione metabolism in Lactobacillus crispatus
Subsystem of Lactobacillus crispatus strain UMNLC10 (Tjmoutinho/Lactobacillus), a genome-scale metabolic model of Lactobacillus crispatus. It holds 3 reactions and 3 genes.
The model file names no subsystems; reactions are grouped by the subsystem or pathway that their identifiers have in BiGG, VMH, KEGG or MetaCyc, so a group may be only a fragment of its pathway.

1. L-cysteinylglycine dipeptidase (rxn00650_c), EC 3.4.11.1, 3.4.11.2, 3.4.11.23
   H2O + Cys-Gly <-> Glycine + L-Cysteine  (cytosol)
   Genes: 47770__SBML_DOTKSBML_DOT__peg_._157 or 47770__SBML_DOTKSBML_DOT__peg_._890

2. glutathione gamma-glutamylaminopeptidase (rxn00350_c), EC 2.3.2.2, 3.4.19.13
   L-Glutamate + Cys-Gly -> H2O + GSH  (cytosol)

3. Thiosulfate:thiol sulfurtransferase (rxn06060_c), EC 2.8.1.3
   2 GSH + H2S2O3 <-> H+ + Sulfite + Oxidized glutathione + H2S  (cytosol)
   Genes: 47770__SBML_DOTKSBML_DOT__peg_._374

Genes: 47770__SBML_DOTKSBML_DOT__peg_._157, 47770__SBML_DOTKSBML_DOT__peg_._890, 47770__SBML_DOTKSBML_DOT__peg_._374